Ax_model_Jan_17_2025 (sDiegoMart/coralme): Threonine and Lysine Metabolism
Organism: Achromobacter
19 reactions and 23 genes.

1. Succinyl-diaminopimelate desuccinylase, EC 3.5.1.18
   N-Succinyl-LL-2,6-diaminoheptanedioate + H2O => LL-2,6-Diaminoheptanedioate + Succinate  (cytosol)
   Genes: 222.273.peg.3912

2. Diaminopimelate epimerase, EC 5.1.1.7
   LL-2,6-Diaminoheptanedioate <=> Meso-2,6-Diaminoheptanedioate  (cytosol)
   Genes: 222.273.peg.5862

3. Diaminopimelate decarboxylase, EC 4.1.1.20
   H+ + Meso-2,6-Diaminoheptanedioate => L-Lysine + CO2  (cytosol)
   Genes: 222.273.peg.3997 or 222.273.peg.5971

4. Lysine 2,3-aminomutase, EC 5.4.3.2
   L-Lysine <=> (3S)-3,6-Diaminohexanoate  (cytosol)
   Genes: 222.273.peg.2766

5. Lysine decarboxylase, EC 4.1.1.18
   H+ + L-Lysine => 1,5-Diaminopentane + CO2  (cytosol)
   Genes: 222.273.peg.5390

6. Homoserine kinase, EC 2.7.1.39
   L-Homoserine + ATP => H+ + ADP + O-Phospho-L-homoserine  (cytosol)
   Genes: 222.273.peg.2133

7. Threonine synthase, EC 4.2.3.1
   H2O + O-Phospho-L-homoserine => L-Threonine + Phosphate  (cytosol)
   Genes: 222.273.peg.1737

8. Threonine aldolase, EC 4.1.2.48, 4.1.2.5
   L-Threonine => Glycine + Acetaldehyde  (cytosol)
   Genes: 222.273.peg.16 or 222.273.peg.442 or 222.273.peg.1437

9. Succinyldiaminopimelate transaminase, EC 2.6.1.17
   2-Oxoglutarate + N-Succinyl-LL-2,6-diaminoheptanedioate <=> L-Glutamate + N-Succinyl-2-L-amino-6-oxoheptanedioate  (cytosol)
   Genes: 222.273.peg.3910

10. Aspartate kinase, EC 2.7.2.4
   L-Aspartate + ATP <=> ADP + 4-Phospho-L-aspartate  (cytosol)
   Genes: 222.273.peg.4422

11. Aspartate-semialdehyde dehydrogenase, EC 1.2.1.11
   L-Aspartate 4-semialdehyde + Phosphate + NADP+ <=> H+ + NADPH + 4-Phospho-L-aspartate  (cytosol)
   Genes: 222.273.peg.2160

12. Homoserine dehydrogenase (NADPH), EC 1.1.1.3
   L-Homoserine + NADP+ <=> H+ + L-Aspartate 4-semialdehyde + NADPH  (cytosol)
   Genes: 222.273.peg.1736 or 222.273.peg.5574

13. Dihydrodipicolinate synthase
   L-Aspartate 4-semialdehyde + Pyruvate => H+ + 2 H2O + 2,3-Dihydrodipicolinate  (cytosol)
   Genes: 222.273.peg.4477

14. Dihydrodipicolinate reductase (NADPH), EC 1.3.1.26
   H+ + NADPH + 2,3-Dihydrodipicolinate => NADP+ + 2,3,4,5-Tetrahydrodipicolinate  (cytosol)
   Genes: 222.273.peg.1148

15. Tetrahydrodipicolinate succinylase, EC 2.3.1.117
   H2O + 2,3,4,5-Tetrahydrodipicolinate + Succinyl-CoA => N-Succinyl-2-L-amino-6-oxoheptanedioate + CoA  (cytosol)
   Genes: 222.273.peg.446 or 222.273.peg.3911

16. L-allo-Threonine Aldolase
   L-Allo-threonine => Glycine + Acetaldehyde  (cytosol)
   Genes: 222.273.peg.715 or 222.273.peg.1437

17. L-allo-threonine dehydrogenase, EC 1.1.1.381
   NADP+ + L-Allo-threonine <=> H+ + L-2-Amino-3-oxobutanoate + NADPH  (cytosol)
   Genes: 222.273.peg.444

18. L-2-amino-3-oxobutanoate decarboxylation (spontaneous), EC 1.1.1.381
   H+ + L-2-Amino-3-oxobutanoate => Aminoacetone + CO2  (cytosol)
   Genes: none (spontaneous)

19. Aminopropanol dehydrogenase reversible, EC 1.1.1.75, 2.3.1.37
   H+ + Aminoacetone + NADH <=> NAD+ + 1-Aminopropan-2-ol  (cytosol)
   Genes: 222.273.peg.4282

Genes: 222.273.peg.2766, 222.273.peg.3912, 222.273.peg.5862, 222.273.peg.1148, 222.273.peg.2133, 222.273.peg.3910, 222.273.peg.1737, 222.273.peg.4477, 222.273.peg.4422, 222.273.peg.2160, 222.273.peg.3997, 222.273.peg.5971, 222.273.peg.1736, 222.273.peg.5574, 222.273.peg.5390, 222.273.peg.446, 222.273.peg.3911, 222.273.peg.715, 222.273.peg.1437, 222.273.peg.444, 222.273.peg.16, 222.273.peg.442, 222.273.peg.4282